One subsystem of Path2Models BMID000000142384, a genome-scale metabolic model of Eubacterium rectale DSM 17629: 1 reaction and 1 gene.
The model assigns no subsystems; reactions are grouped by the KEGG pathway of their KEGG reaction, so a group may be only a fragment of its pathway. Arrows are two-way because the pipeline did not curate directions.

- H(+) + malonyl-CoA(5-) + ADP + phosphate <=> acetyl-CoA(4-) + ATP + bicarbonate in the intracellular. Acetyl-CoA:carbon-dioxide ligase (ADP-forming) (EC 6.4.1.2), encoded by EUR_06180.

Subsystem: Tetracycline biosynthesis